# Cationic antimicrobial peptide (CAMP) resistance - Acinetobacter sp. Z1
KEGG pathway acik01503
Organism: Acinetobacter sp. Z1 (Prokaryotes > Bacteria > other Gammaproteobacteria > Acinetobacter)
Derived from the reference map by orthology, which does not show that the pathway is active here.
Only part of this genome's gene assignments is listed here.
Class: Human Diseases > Drug resistance: antimicrobial

Cationic antimicrobial peptides (CAMPs) play an important role in host defense against microbial infection and are key components of the innate immune response. These are found among all classes of life ranging from prokaryotes to humans. In addition to the natural peptides, thousands of synthetic variants have been produced. CAMPs weaken the integrity of the bacterial inner and outer membranes and subsequently kill bacterial cells. On the other hand, bacteria have developed a number of mechanisms against CAMPs. These resistance mechanisms include decreased affinity to CAMPs by substitution of anionic cell surface constituents with cationic molecules; biosynthesis and crosslinking of cell envelope components; external trapping mechanisms that bind or neutralize the CAMPs by direct secretion of proteins, or the release of CAMPs binding molecules from the host cell surface; membrane efflux pumps; and production of peptidases.

## Interactions and regulation (reference wiring, genes placed by orthology)
* Key: -> activation, -| inhibition, => induced expression, =| repressed expression, --- binding, -+- dissociation, ..> indirect effect, -/- lost interaction, ... state change.
* lpxA -> KDO2-lipid A

## Genes
* lpxA (NGC85_08705): UDP-N-acetylglucosamine acyltransferase [K00677; EC 2.3.1.129]
